Alanine and aspartate metabolism in Salmonella enterica subsp enterica serovar Newport str CVM 22425
Subsystem of AGORA2 Salmonella enterica subsp enterica serovar Newport str CVM 22425, a genome-scale metabolic model of Salmonella enterica subsp enterica serovar Newport str CVM 22425, version 2.01. It holds 12 reactions and 19 genes.

1. Alanine Racemase, EC 5.1.1.1
   L-alanine ⇌ D-alanine  (cytosol)
   Genes: 796730.3.1601.peg or 796730.3.3380.peg

2. D-alanine--D-alanine ligase (EC 6.3.2.4)
   2 D-alanine + ATP → ADP + D-Alanyl-D-alanine + proton + hydrogenphosphate  (cytosol)

3. D-Amino acid dehydrogenase, EC 1.4.99.1
   D-alanine + Flavin adenine dinucleotide oxidized + Water → Flavin adenine dinucleotide reduced + Ammonium + Pyruvate  (cytosol)
   Genes: SEEN425_RS08945

4. N-Acetyl-L-Aspartate Amidohydrolase, EC 3.5.1.15
   N-acetyl-L-aspartate(2-) + Water → Acetate + L-aspartate  (cytosol)
   Genes: SEEN425_RS06195 or WP_000026689.1

5. Argininosuccinate Synthase, EC 6.3.4.5
   L-aspartate + ATP + L-citrulline → AMP + N(omega)-(L-Arginino)succinate + proton + Diphosphate  (cytosol)
   Genes: 796730.3.4330_23.peg

6. Argininosuccinate Lyase, EC 4.3.2.1
   N(omega)-(L-Arginino)succinate ⇌ L-arginine + Fumarate  (cytosol)
   Genes: 796730.3.1315_25.peg or 796730.3.2616_26.peg

7. Asparagine Synthase (Glutamine-Hydrolysing), EC 6.3.5.4
   L-aspartate + ATP + L-glutamine + Water → AMP + L-asparagine + L-glutamate + proton + Diphosphate  (cytosol)
   Genes: 796730.3.4514_11.peg

8. L Aspartate ammonia ligase ADP forming
   L-aspartate + ATP + Ammonium ⇌ ADP + L-asparagine + proton + hydrogenphosphate  (cytosol)
   Genes: SEEN425_RS16000

9. L-Asparagine Amidohydrolase / Cyanoamino Acid Metabolism / Nitrogen Metabolism Ec:3.5.1.1 Ec:3.5.1.38
   L-asparagine + Water → L-aspartate + Ammonium  (cytosol)
   Genes: 796730.3.1249_16.peg or 796730.3.4142_15.peg or 796730.3.755_15.peg

10. asparagine synthetase, EC 6.3.1.1
   L-aspartate + ATP + Ammonium → AMP + L-asparagine + proton + Diphosphate  (cytosol)
   Genes: 796730.3.238.peg

11. L-aspartase, EC 4.3.1.1
   L-aspartate → Fumarate + Ammonium  (cytosol)
   Genes: WP_000069440.1 or SEEN425_RS22340

12. Aspartate Transaminase, EC 2.6.1.1
   2-Oxoglutarate + L-aspartate ⇌ L-glutamate + Oxaloacetate  (cytosol)
   Genes: 796730.3.2886.peg or 796730.3.4651.peg or 796730.3.70.peg